Drug metabolism - cytochrome P450 in Enterococcus faecalis R712
Subsystem of 699186.6 (emmamglass/Bacterial_Pathogens_GENRE_Database), a genome-scale metabolic model of Enterococcus faecalis R712. It holds 4 reactions and 5 genes.
The model file names no subsystems; reactions are grouped by the subsystem or pathway that their identifiers have in BiGG, VMH, KEGG or MetaCyc, so a group may be only a fragment of its pathway.
The model names genes by KEGG entries, such as ene:ENT_01630. These are probably homologs, not this organism's own genes.

1. 2-phenyl-1,3-propanediol monocarbamate:NAD+ oxidoreductase (rxn11834_c), EC 1.1.1.1
   2-Phenyl-1,3-propanediol monocarbamate + NAD <=> 3-Carbamoyl-2-phenylpropionaldehyde + NADH + H+  (cytosol)
   Genes: ene:ENT_01630 or btw:BF38_4662 or efa:EF1826

2. 4-hydroxy-5-phenyltetrahydro-1,3-oxazin-2-one:NAD+ oxidoreductase (rxn11838_c), EC 1.1.1.1
   4-Hydroxy-5-phenyltetrahydro-1,3-oxazin-2-one + NAD => 5-Phenyl-1,3-oxazinane-2,4-dione + NADH + H+  (cytosol)
   Genes: ene:ENT_01630 or btw:BF38_4662 or efa:EF1826

3. alcophosphamide:NAD+ oxidoreductase (rxn11809_c), EC 1.1.1.1
   Aldophosphamide + NADH + H+ <=> Alcophosphamide + NAD  (cytosol)
   Genes: ene:ENT_01630 or btw:BF38_4662 or efa:EF1826

4. 4-Glutathionyl Cyclophosphamide Hydrolase (rxn11808_c), EC 2.5.1.18
   GSH + Aldophosphamide <=> 4-Glutathionyl cyclophosphamide + H2O  (cytosol)
   Genes: abs:AZOBR_p1130155 or sas:SAS0873

Genes: ene:ENT_01630, btw:BF38_4662, efa:EF1826, abs:AZOBR_p1130155, sas:SAS0873